CP050291 (sDiegoMart/coralme): Alternate Carbon and Nitrogen source, Amines and Polyamines Metabolism
Organism: an organism or community that the file does not name
4 reactions and 9 genes.
The model file names no subsystems; reactions are grouped by the subsystem or pathway that their identifiers have in BiGG, VMH, KEGG or MetaCyc, so a group may be only a fragment of its pathway.

reaction | equation | compartment | EC | gene rule | PMID
Betaine-aldehyde dehydrogenase | H2O + NADP+ + Betaine aldehyde => 2 H+ + NADPH + Glycine betaine | cytosol | 1.2.1.8 | G_PA14_70950 [HAV28_01715] | -
Carnitine 3 dehydrogenase | NAD+ + L-Carnitine => H+ + NADH + 3 dehydrocarnitine | cytosol | 1.1.1.108, 3.1.2.- | G_PA14_71120 [HAV28_23805] and G_PA14_71140 [HAV28_23800] | -
Glycine betaine CoA thioesterase | H2O + Glycine betaine coenzyme A => H+ + CoA + Glycine betaine | cytosol | 2.8.3.5 | G_PA14_38660 [HAV28_11290] and G_PA14_38640 [HAV28_11295] | -
Dimethylglycine dehydrogenase | H2O + FMN + N,N-Dimethylglycine <=> Formaldehyde + Reduced FMN + Sarcosine | cytosol | 3.4.13.19 | G_PA14_71240 [HAV28_23775] and G_PA14_71250 [HAV28_23770] and G_PA14_71260 [HAV28_23765] and G_PA14_71280 [HAV28_23760] | -